Carbon metabolism - Methylocystis hydrogenophila
KEGG pathway msc01200
Organism: Methylocystis hydrogenophila (Prokaryotes > Bacteria > Alphaproteobacteria > Methylocystis)
Genes are placed on KEGG's reference pathway by orthology. The organism may not use every step.
Class: Pathway map

Carbon metabolism is the most basic aspect of life. This map presents an overall view of central carbon metabolism, where the number of carbons is shown for each compound denoted by a circle, excluding a cofactor (CoA, CoM, THF, or THMPT) that is replaced by an asterisk. The map contains carbon utilization pathways of glycolysis (map00010), pentose phosphate pathway (map00030), and citrate cycle (map00020), and six known carbon fixation pathways (map00710 and map00720) as well as some pathways of methane metabolism (map00680). The six carbon fixation pathways are: (1) reductive pentose phosphate cycle (Calvin cycle) in plants and cyanobacteria that perform oxygenic photosynthesis, (2) reductive citrate cycle in photosynthetic green sulfur bacteria and some chemolithoautotrophs, (3) 3-hydroxypropionate bi-cycle in photosynthetic green nonsulfur bacteria, two variants of 4-hydroxybutyrate pathways in Crenarchaeota called (4) hydroxypropionate-hydroxybutyrate cycle and (5) dicarboxylate-hydroxybutyrate cycle, and (6) reductive acetyl-CoA pathway in methanogenic bacteria.

Formaldehyde assimilation, serine pathway (module M00346, complete in this genome):
(1) Glycine => L-Serine. 5,10-Methylenetetrahydrofolate + Glycine + H2O <=> Tetrahydrofolate + L-Serine (R00945, EC 2.1.2.1). Catalysed by glycine hydroxymethyltransferase: BN69_0473, BN69_3656.
(2) L-Serine => Hydroxypyruvate. L-Serine + Glyoxylate <=> Hydroxypyruvate + Glycine (R00588, EC 2.6.1.45). Catalysed by alanine-glyoxylate transaminase / serine-glyoxylate transaminase / serine-pyruvate transaminase: BN69_1178.
(3) Hydroxypyruvate => D-Glycerate. D-Glycerate + NAD+ <=> Hydroxypyruvate + NADH + H+ (R01388, EC 1.1.1.29). Catalysed by glycerate dehydrogenase: BN69_1177.
(4) D-Glycerate => 2-Phospho-D-glycerate. D-Glycerate + ATP <=> 2-Phospho-D-glycerate + ADP (R08572, EC 2.7.1.165). Catalysed by glycerate 2-kinase: BN69_1168.
(5) 2-Phospho-D-glycerate <=> Phosphoenolpyruvate. 2-Phospho-D-glycerate <=> Phosphoenolpyruvate + H2O (R00658, EC 4.2.1.11). Catalysed by enolase 1/2/3: eno (BN69_2963).
(6) Phosphoenolpyruvate => Oxaloacetate. Orthophosphate + Oxaloacetate <=> H2O + Phosphoenolpyruvate + CO2 (R00345, EC 4.1.1.31). Catalysed by phosphoenolpyruvate carboxylase: ppc (BN69_1172), ppc (BN69_1789).
(7) Oxaloacetate <=> (S)-Malate. (S)-Malate + NAD+ <=> Oxaloacetate + NADH + H+ (R00342, EC 1.1.1.37). Catalysed by malate dehydrogenase: mdh (BN69_1515).
(8) (S)-Malate => L-Malyl-CoA. ATP + (S)-Malate + CoA <=> ADP + Orthophosphate + L-Malyl-CoA (R01256, EC 6.2.1.9). Catalysed by malate-CoA ligase subunit alpha: BN69_1173; malate-CoA ligase subunit beta: sucC1 (BN69_1174).
(9) L-Malyl-CoA <=> Glyoxylate. L-Malyl-CoA <=> Acetyl-CoA + Glyoxylate (R00473, EC 4.1.3.24). Catalysed by malyl-CoA/(S)-citramalyl-CoA lyase: BN69_1171, BN69_2035.
(10) Glyoxylate => Glycine. Reaction R00588 (BN69_1178), as in step 2 of module M00346.

Citrate cycle (TCA cycle, Krebs cycle) (module M00009, complete in this genome):
(1) Acetyl-CoA + Oxaloacetate <=> Citrate. Citrate + CoA <=> Acetyl-CoA + H2O + Oxaloacetate (R00351, EC 2.3.3.1). Catalysed by citrate synthase: BN69_0037.
(2) Citrate => Isocitrate. Citrate <=> cis-Aconitate + H2O (R01325, EC 4.2.1.3). Catalysed by aconitate hydratase: acnA (BN69_2108). Then: Isocitrate <=> cis-Aconitate + H2O (R01900, EC 4.2.1.3). Catalysed by aconitate hydratase: acnA. Alternatively: Citrate <=> Isocitrate (R01324, EC 4.2.1.3). Catalysed by aconitate hydratase: acnA.
(3) Isocitrate => 2-Oxoglutarate. Isocitrate + NADP+ <=> Oxalosuccinate + NADPH + H+ (R01899, EC 1.1.1.42). Catalysed by isocitrate dehydrogenase: BN69_0895. Then: Oxalosuccinate <=> 2-Oxoglutarate + CO2 (R00268, EC 1.1.1.42). Catalysed by isocitrate dehydrogenase: BN69_0895. Alternatively: Isocitrate + NADP+ <=> 2-Oxoglutarate + CO2 + NADPH + H+ (R00267, EC 1.1.1.42). Catalysed by isocitrate dehydrogenase: BN69_0895.
(4) 2-Oxoglutarate + Enzyme N6-(lipoyl)lysine => [Dihydrolipoyllysine-residue succinyltransferase] S-succinyldihydrolipoyllysine. 2-Oxoglutarate + Thiamin diphosphate <=> 3-Carboxy-1-hydroxypropyl-ThPP + CO2 (R00621, EC 1.2.4.2). Catalysed by 2-oxoglutarate dehydrogenase E1 component: sucA (BN69_1991). Then: 3-Carboxy-1-hydroxypropyl-ThPP + Enzyme N6-(lipoyl)lysine <=> [Dihydrolipoyllysine-residue succinyltransferase] S-succinyldihydrolipoyllysine + Thiamin diphosphate (R03316, EC 1.2.4.2). Catalysed by 2-oxoglutarate dehydrogenase E1 component: sucA. Alternatively: 2-Oxoglutarate + Enzyme N6-(lipoyl)lysine <=> [Dihydrolipoyllysine-residue succinyltransferase] S-succinyldihydrolipoyllysine + CO2 (R01700, EC 1.2.4.2). Catalysed by 2-oxoglutarate dehydrogenase E1 component: sucA.
(5) [Dihydrolipoyllysine-residue succinyltransferase] S-succinyldihydrolipoyllysine => Succinyl-CoA + Enzyme N6-(dihydrolipoyl)lysine. Succinyl-CoA + Enzyme N6-(dihydrolipoyl)lysine <=> CoA + [Dihydrolipoyllysine-residue succinyltransferase] S-succinyldihydrolipoyllysine (R02570, EC 2.3.1.61). Catalysed by 2-oxoglutarate dehydrogenase E2 component (dihydrolipoamide succinyltransferase): BN69_1992.
(6) Enzyme N6-(dihydrolipoyl)lysine => Enzyme N6-(lipoyl)lysine. Enzyme N6-(dihydrolipoyl)lysine + NAD+ <=> Enzyme N6-(lipoyl)lysine + NADH + H+ (R07618, EC 1.8.1.4). Catalysed by dihydrolipoyl dehydrogenase: BN69_0961, BN69_2982.
(7) Succinyl-CoA <=> Succinate. ATP + Succinate + CoA <=> ADP + Orthophosphate + Succinyl-CoA (R00405, EC 6.2.1.5). Catalysed by succinyl-CoA synthetase alpha subunit: BN69_1990; succinyl-CoA synthetase beta subunit: sucC2 (BN69_2777).
(8) Succinate <=> Fumarate. Quinone + Succinate <=> Hydroquinone + Fumarate (R02164, EC 1.3.5.1). Catalysed by succinate dehydrogenase flavoprotein subunit: BN69_3219; succinate dehydrogenase iron-sulfur subunit: BN69_3220; succinate dehydrogenase cytochrome b subunit: BN69_3217; succinate dehydrogenase membrane anchor subunit: BN69_3218.
(9) Fumarate <=> (S)-Malate. (S)-Malate <=> Fumarate + H2O (R01082, EC 4.2.1.2). Catalysed by fumarate hydratase, class II: BN69_2209.
(10) (S)-Malate <=> Oxaloacetate. Reaction R00342 (mdh), as in step 7 of module M00346.

Glycolysis, core module involving three-carbon compounds (module M00002, complete in this genome):
(1) Glycerone phosphate <=> D-Glyceraldehyde 3-phosphate. D-Glyceraldehyde 3-phosphate <=> Glycerone phosphate (R01015, EC 5.3.1.1). Catalysed by triosephosphate isomerase (TIM): tpiA (BN69_3512).
(2) D-Glyceraldehyde 3-phosphate <=> 3-Phospho-D-glyceroyl phosphate. D-Glyceraldehyde 3-phosphate + Orthophosphate + NAD+ <=> 3-Phospho-D-glyceroyl phosphate + NADH + H+ (R01061, EC 1.2.1.12). Catalysed by glyceraldehyde 3-phosphate dehydrogenase (phosphorylating): BN69_2283.
(3) 3-Phospho-D-glyceroyl phosphate <=> 3-Phospho-D-glycerate. ATP + 3-Phospho-D-glycerate <=> ADP + 3-Phospho-D-glyceroyl phosphate (R01512, EC 2.7.2.3). Catalysed by phosphoglycerate kinase: pgk (BN69_2284).
(4) 3-Phospho-D-glycerate <=> 2-Phospho-D-glycerate. 2-Phospho-D-glycerate <=> 3-Phospho-D-glycerate (R01518, EC 5.4.2.11). Catalysed by 2,3-bisphosphoglycerate-dependent phosphoglycerate mutase: gpmA (BN69_0311); 2,3-bisphosphoglycerate-dependent phosphoglycerate mutase: BN69_2031.
(5) 2-Phospho-D-glycerate <=> Phosphoenolpyruvate. Reaction R00658 (eno), as in step 5 of module M00346.
(6) Phosphoenolpyruvate => Pyruvate. ATP + Pyruvate <=> ADP + Phosphoenolpyruvate (R00200, EC 2.7.1.40). Catalysed by pyruvate kinase: BN69_3565.

Pentose phosphate pathway, non-oxidative phase, fructose-6P => ribose-5P (module M00007, complete in this genome):
(1) D-Fructose 6-phosphate + D-Glyceraldehyde 3-phosphate <=> D-Erythrose 4-phosphate + D-Xylulose 5-phosphate (R01067, EC 2.2.1.1). Catalysed by transketolase: BN69_2087, BN69_2088, BN69_2554.
(2) D-Erythrose 4-phosphate + D-Fructose 6-phosphate <=> Sedoheptulose 7-phosphate + D-Glyceraldehyde 3-phosphate. Sedoheptulose 7-phosphate + D-Glyceraldehyde 3-phosphate <=> D-Erythrose 4-phosphate + D-Fructose 6-phosphate (R08575, EC 2.2.1.2). Catalysed by transaldolase: BN69_2078.
(3) Sedoheptulose 7-phosphate + D-Glyceraldehyde 3-phosphate <=> D-Ribose 5-phosphate + D-Xylulose 5-phosphate (R01641, EC 2.2.1.1). Catalysed by transketolase: BN69_2087, BN69_2088, BN69_2554.
(4) D-Xylulose 5-phosphate <=> D-Ribulose 5-phosphate. D-Ribulose 5-phosphate <=> D-Xylulose 5-phosphate (R01529, EC 5.1.3.1). Catalysed by ribulose-phosphate 3-epimerase: BN69_2559.
(5) D-Ribulose 5-phosphate <=> D-Ribose 5-phosphate. D-Ribose 5-phosphate <=> D-Ribulose 5-phosphate (R01056, EC 5.3.1.6). Catalysed by ribose 5-phosphate isomerase A: rpiA (BN69_1196).

Glycine cleavage system (module M00621, complete in this genome):
(1) Glycine + Lipoylprotein <=> [Protein]-S8-aminomethyldihydrolipoyllysine + CO2 (R03425, EC 1.4.4.2). Catalysed by glycine cleavage system P protein (glycine dehydrogenase) subunit 1: gcvPA (BN69_2039); glycine cleavage system P protein (glycine dehydrogenase) subunit 2: BN69_2040.
(2) [Protein]-S8-aminomethyldihydrolipoyllysine + Tetrahydrofolate <=> Dihydrolipoylprotein + 5,10-Methylenetetrahydrofolate + Ammonia (R04125, EC 2.1.2.10). Catalysed by glycine cleavage system T protein (aminomethyltransferase): BN69_2037.
(3) Dihydrolipoylprotein => Lipoylprotein. Dihydrolipoylprotein + NAD+ <=> Lipoylprotein + NADH + H+ (R03815, EC 1.8.1.4). Catalysed by dihydrolipoyl dehydrogenase: BN69_0961, BN69_2982.
(4) From the substrate of step 2: Glycine + Tetrahydrofolate => Ammonia + 5,10-Methylenetetrahydrofolate. Glycine + Tetrahydrofolate + NAD+ <=> 5,10-Methylenetetrahydrofolate + Ammonia + CO2 + NADH + H+ (R01221, EC 1.4.1.27). Catalysed by glycine cleavage system P protein (glycine dehydrogenase) subunit 1: gcvPA; glycine cleavage system P protein (glycine dehydrogenase) subunit 2: BN69_2040; dihydrolipoyl dehydrogenase: BN69_0961, BN69_2982; glycine cleavage system T protein (aminomethyltransferase): BN69_2037; glycine cleavage system H protein: gcvH (BN69_2038).

Serine biosynthesis, glycerate-3P => serine (module M00020, complete in this genome):
(1) 3-Phospho-D-glycerate => 3-Phosphonooxypyruvate. 3-Phospho-D-glycerate + NAD+ <=> 3-Phosphonooxypyruvate + NADH + H+ (R01513, EC 1.1.1.95). Catalysed by D-3-phosphoglycerate dehydrogenase / 2-oxoglutarate reductase: BN69_1379.
(2) 3-Phosphonooxypyruvate => O-Phospho-L-serine. O-Phospho-L-serine + 2-Oxoglutarate <=> 3-Phosphonooxypyruvate + L-Glutamate (R04173, EC 2.6.1.52). Catalysed by phosphoserine aminotransferase: BN69_1378.
(3) O-Phospho-L-serine => L-Serine. O-Phospho-L-serine + H2O <=> L-Serine + Orthophosphate (R00582, EC 3.1.3.3). Catalysed by phosphoserine phosphatase: BN69_0402.

Propanoyl-CoA metabolism, propanoyl-CoA => succinyl-CoA (module M00741, complete in this genome):
(1) Propanoyl-CoA => (S)-Methylmalonyl-CoA. ATP + Propanoyl-CoA + HCO3- <=> ADP + Orthophosphate + (S)-Methylmalonyl-CoA (R01859, EC 6.4.1.3). Catalysed by propionyl-CoA carboxylase alpha subunit: BN69_3198; propionyl-CoA carboxylase beta subunit: BN69_0774.
(2) (S)-Methylmalonyl-CoA => (R)-Methylmalonyl-CoA. (R)-Methylmalonyl-CoA <=> (S)-Methylmalonyl-CoA (R02765, EC 5.1.99.1). Catalysed by methylmalonyl-CoA/ethylmalonyl-CoA epimerase: BN69_1209.
(3) (R)-Methylmalonyl-CoA <=> Succinyl-CoA (R00833, EC 5.4.99.2). Catalysed by methylmalonyl-CoA mutase: BN69_0753, BN69_3344.

Cysteine biosynthesis, serine => cysteine (module M00021, complete in this genome):
(1) L-Serine => O-Acetyl-L-serine. L-Serine + Acetyl-CoA <=> O-Acetyl-L-serine + CoA (R00586, EC 2.3.1.30). Catalysed by serine O-acetyltransferase: BN69_1058, cysE (BN69_2669), BN69_3098.
(2) O-Acetyl-L-serine + Hydrogen sulfide => L-Cysteine. O-Acetyl-L-serine + Hydrogen sulfide <=> L-Cysteine + Acetate (R00897, EC 2.5.1.47). Catalysed by cysteine synthase: BN69_0281.

Phosphate acetyltransferase-acetate kinase pathway, acetyl-CoA => acetate (module M00579, complete in this genome):
(1) Acetyl-CoA <=> Acetyl phosphate. Acetyl-CoA + Orthophosphate <=> CoA + Acetyl phosphate (R00230, EC 2.3.1.8). Catalysed by phosphate acetyltransferase: BN69_2903.
(2) Acetyl phosphate <=> Acetate. ATP + Acetate <=> ADP + Acetyl phosphate (R00315, EC 2.7.2.1). Catalysed by acetate kinase: ackA (BN69_0079).

Methane oxidation, methanotroph, methane => formaldehyde (module M00174, complete in this genome):
(1) Methane => Methanol. Methane + Hydroquinone + Oxygen <=> Methanol + Quinone + H2O (R09518, EC 1.14.18.3). Catalysed by methane monooxygenase subunit A: pmoA2 (BN69_0203), pmoA (BN69_2827), pmoA (BN69_3534); methane/ammonia monooxygenase subunit B: pmoB2 (BN69_0204), pmoB (BN69_2828), pmoB (BN69_3535); methane/ammonia monooxygenase subunit C: pmoC2 (BN69_0202), BN69_0727, pmoC (BN69_0852), pmoC (BN69_2826), pmoC (BN69_3533).
(2) Methanol => Formaldehyde. Methanol + 2 Ferricytochrome cL <=> Formaldehyde + 2 Ferrocytochrome cL + 2 H+ (R01146, EC 1.1.2.7). Catalysed by methanol dehydrogenase (cytochrome c) subunit 1: mxaF (BN69_2570); methanol dehydrogenase (cytochrome c) subunit 2: BN69_2573.

CAM (Crassulacean acid metabolism), light (module M00169, complete in this genome):
(1) (S)-Malate <=> Pyruvate + CO2. (S)-Malate + NADP+ <=> Pyruvate + CO2 + NADPH + H+ (R00216, EC 1.1.1.40). Catalysed by malate dehydrogenase (oxaloacetate-decarboxylating)(NADP+): BN69_2225.
(2) Pyruvate => Phosphoenolpyruvate. ATP + Pyruvate + Orthophosphate <=> AMP + Phosphoenolpyruvate + Diphosphate (R00206, EC 2.7.9.1). Catalysed by pyruvate, orthophosphate dikinase: ppdK (BN69_1147).

Ethylmalonyl pathway (module M00373, partly present):
(1) Acetyl-CoA <=> Acetoacetyl-CoA. 2 Acetyl-CoA <=> CoA + Acetoacetyl-CoA (R00238, EC 2.3.1.9). Catalysed by acetyl-CoA C-acetyltransferase: BN69_1000, BN69_3068, BN69_3358.
(2) Acetoacetyl-CoA <=> (R)-3-Hydroxybutanoyl-CoA. (R)-3-Hydroxybutanoyl-CoA + NADP+ <=> Acetoacetyl-CoA + NADPH + H+ (R01977, EC 1.1.1.36). Catalysed by acetoacetyl-CoA reductase: BN69_3067.
(3) (R)-3-Hydroxybutanoyl-CoA <=> Crotonoyl-CoA. (R)-3-Hydroxybutanoyl-CoA <=> Crotonoyl-CoA + H2O (R03027, EC 4.2.1.55). Catalysed by 3-hydroxybutyryl-CoA dehydratase: BN69_2149.
(4) Crotonoyl-CoA => (2S)-Ethylmalonyl-CoA. (2S)-Ethylmalonyl-CoA + NADP+ <=> Crotonoyl-CoA + CO2 + NADPH + H+ (R09291, EC 1.3.1.85). Catalysed by crotonyl-CoA carboxylase/reductase: BN69_1948.
(5) (2S)-Ethylmalonyl-CoA <=> (2R)-Ethylmalonyl-CoA (R09979, EC 5.1.99.1). Catalysed by methylmalonyl-CoA/ethylmalonyl-CoA epimerase: BN69_1209.
(6) (2R)-Ethylmalonyl-CoA <=> (2S)-Methylsuccinyl-CoA (R09292, EC 5.4.99.63). Catalysed by ethylmalonyl-CoA mutase: BN69_1950.
(7) (2S)-Methylsuccinyl-CoA => 2-Methylfumaryl-CoA. (2S)-Methylsuccinyl-CoA + Electron-transferring flavoprotein <=> 2-Methylfumaryl-CoA + Reduced electron-transferring flavoprotein (R09293, EC 1.3.8.12). Catalysed by (2S)-methylsuccinyl-CoA dehydrogenase: BN69_1942.
(8) 2-Methylfumaryl-CoA <=> L-erythro-3-Methylmalyl-CoA. L-erythro-3-Methylmalyl-CoA <=> 2-Methylfumaryl-CoA + H2O (R05076, EC 4.2.1.148). Catalysed by 2-methylfumaryl-CoA hydratase: BN69_0351.
(9) L-erythro-3-Methylmalyl-CoA <=> Propanoyl-CoA + Glyoxylate. Propanoyl-CoA + Glyoxylate <=> L-erythro-3-Methylmalyl-CoA (R00934, EC 4.1.3.24). Catalysed by malyl-CoA/(S)-citramalyl-CoA lyase: BN69_1171, BN69_2035.
(10) Glyoxylate <=> L-Malyl-CoA. Reaction R00473 (BN69_1171, BN69_2035), as in step 9 of module M00346.
(11) L-Malyl-CoA => (S)-Malate. Reaction R10612. No gene is listed for this step.
(12) From the product of step 9: Propanoyl-CoA => (S)-Methylmalonyl-CoA. Reaction R01859 (BN69_3198, BN69_0774), as in step 1 of module M00741.
(13) (S)-Methylmalonyl-CoA => (R)-Methylmalonyl-CoA. Reaction R02765 (BN69_1209), as in step 2 of module M00741.
(14) (R)-Methylmalonyl-CoA => Succinyl-CoA. Reaction R00833 (BN69_0753, BN69_3344), as in step 3 of module M00741.

Reductive pentose phosphate cycle (Calvin cycle) (module M00165, partly present):
(1) CO2 + D-Ribulose 1,5-bisphosphate => 3-Phospho-D-glycerate. Reaction R00024. No gene is listed for this step.
(2) 3-Phospho-D-glycerate <=> 3-Phospho-D-glyceroyl phosphate. Reaction R01512 (pgk), as in step 3 of module M00002.
(3) 3-Phospho-D-glyceroyl phosphate <=> D-Glyceraldehyde 3-phosphate. Reaction R01061 (BN69_2283), as in step 2 of module M00002.
(4) D-Glyceraldehyde 3-phosphate <=> Glycerone phosphate. Reaction R01015 (tpiA), as in step 1 of module M00002.
(5) D-Glyceraldehyde 3-phosphate + Glycerone phosphate <=> D-Fructose 1,6-bisphosphate. D-Fructose 1,6-bisphosphate <=> Glycerone phosphate + D-Glyceraldehyde 3-phosphate (R01068, EC 4.1.2.13). Catalysed by fructose-bisphosphate aldolase, class II: BN69_2555.
(6) D-Fructose 1,6-bisphosphate => D-Fructose 6-phosphate. D-Fructose 1,6-bisphosphate + H2O <=> D-Fructose 6-phosphate + Orthophosphate (R00762, EC 3.1.3.11). Catalysed by fructose-1,6-bisphosphatase II / sedoheptulose-1,7-bisphosphatase: BN69_0102.
(7) D-Fructose 6-phosphate + D-Glyceraldehyde 3-phosphate <=> D-Erythrose 4-phosphate + D-Xylulose 5-phosphate. Reaction R01067 (BN69_2087, BN69_2088, BN69_2554), as in step 1 of module M00007.
(8) D-Erythrose 4-phosphate + Glycerone phosphate => Sedoheptulose 1,7-bisphosphate. Sedoheptulose 1,7-bisphosphate <=> Glycerone phosphate + D-Erythrose 4-phosphate (R01829, EC 4.1.2.13). Catalysed by fructose-bisphosphate aldolase, class II: BN69_2555.
(9) From the product of step 7: D-Erythrose 4-phosphate + D-Fructose 6-phosphate <=> Sedoheptulose 7-phosphate + D-Glyceraldehyde 3-phosphate. Reaction R08575 (BN69_2078), as in step 2 of module M00007.
(10) From the product of step 8: Sedoheptulose 1,7-bisphosphate => Sedoheptulose 7-phosphate. Sedoheptulose 1,7-bisphosphate + H2O <=> Sedoheptulose 7-phosphate + Orthophosphate (R01845, EC 3.1.3.11, 3.1.3.37). Catalysed by fructose-1,6-bisphosphatase II / sedoheptulose-1,7-bisphosphatase: BN69_0102.
(11) Sedoheptulose 7-phosphate + D-Glyceraldehyde 3-phosphate <=> D-Ribose 5-phosphate + D-Xylulose 5-phosphate. Reaction R01641 (BN69_2087, BN69_2088, BN69_2554), as in step 3 of module M00007.
(12) D-Ribose 5-phosphate <=> D-Ribulose 5-phosphate. Reaction R01056 (rpiA), as in step 5 of module M00007.
(13) From the product of step 11: D-Xylulose 5-phosphate <=> D-Ribulose 5-phosphate. Reaction R01529 (BN69_2559), as in step 4 of module M00007.
(14) D-Ribulose 5-phosphate => D-Ribulose 1,5-bisphosphate. ATP + D-Ribulose 5-phosphate <=> ADP + D-Ribulose 1,5-bisphosphate (R01523, EC 2.7.1.19). Catalysed by phosphoribulokinase: BN69_2553.

3-Hydroxypropionate bi-cycle (module M00376, partly present):
(1) Acetyl-CoA => Malonyl-CoA. ATP + Acetyl-CoA + HCO3- <=> ADP + Orthophosphate + Malonyl-CoA (R00742, EC 6.4.1.2). Catalysed by acetyl-CoA carboxylase, biotin carboxylase subunit: BN69_3274; acetyl-CoA carboxylase carboxyl transferase subunit alpha: accA (BN69_3112); acetyl-CoA carboxylase carboxyl transferase subunit beta: BN69_1041; acetyl-CoA carboxylase biotin carboxyl carrier protein: BN69_3275.
(2) Malonyl-CoA => 3-Oxopropanoate. Reaction R00740. No gene is listed for this step.
(3) 3-Oxopropanoate => 3-Hydroxypropanoate. Reaction R09289. No gene is listed for this step.
(4) 3-Hydroxypropanoate => 3-Hydroxypropionyl-CoA. Reaction R09286. No gene is listed for this step.
(5) 3-Hydroxypropionyl-CoA => Propenoyl-CoA. 3-Hydroxypropionyl-CoA <=> Propenoyl-CoA + H2O (R03045, EC 4.2.1.17). Catalysed by 3-hydroxyacyl-CoA dehydrogenase / enoyl-CoA hydratase / 3-hydroxybutyryl-CoA epimerase: BN69_3356.
(6) Propenoyl-CoA => Propanoyl-CoA. Reaction R00919. No gene is listed for this step.
(7) Propanoyl-CoA => (S)-Methylmalonyl-CoA. Reaction R01859 (BN69_3198, BN69_0774), as in step 1 of module M00741.
(8) (S)-Methylmalonyl-CoA => (R)-Methylmalonyl-CoA. Reaction R02765 (BN69_1209), as in step 2 of module M00741.
(9) (R)-Methylmalonyl-CoA => Succinyl-CoA. Reaction R00833 (BN69_0753, BN69_3344), as in step 3 of module M00741.
(10) Succinyl-CoA <=> Succinate. Reaction R00406. No gene is listed for this step.
(11) Succinate <=> Fumarate. Reaction R02164 (BN69_3219, BN69_3220, BN69_3217, BN69_3218), as in step 8 of module M00009.
(12) Fumarate <=> (S)-Malate. Reaction R01082 (BN69_2209), as in step 9 of module M00009.
(13) (S)-Malate <=> L-Malyl-CoA. Reaction R00406. No gene is listed for this step.
(14) L-Malyl-CoA <=> Acetyl-CoA + Glyoxylate. Reaction R00473 (BN69_1171, BN69_2035), as in step 9 of module M00346.
(15) From the product of step 6: Propanoyl-CoA <=> L-erythro-3-Methylmalyl-CoA. Reaction R00934 (BN69_1171, BN69_2035), as in step 9 of module M00373.
(16) L-erythro-3-Methylmalyl-CoA <=> 2-Methylfumaryl-CoA. Reaction R05076 (BN69_0351), as in step 8 of module M00373.
(17) 2-Methylfumaryl-CoA => 3-Methylfumaryl-CoA. Reaction R09283. No gene is listed for this step.
(18) 3-Methylfumaryl-CoA => (3S)-Citramalyl-CoA. Reaction R09282. No gene is listed for this step.
(19) (3S)-Citramalyl-CoA <=> Acetyl-CoA + Pyruvate (R00237, EC 4.1.3.25). Catalysed by malyl-CoA/(S)-citramalyl-CoA lyase: BN69_1171, BN69_2035.

Glycolysis (Embden-Meyerhof pathway), glucose => pyruvate (module M00001, partly present):
(1) alpha-D-Glucose => alpha-D-Glucose 6-phosphate. Reaction R01786 or R02189 or R09085. No gene is listed for this step.
(2) alpha-D-Glucose 6-phosphate <=> D-Fructose 6-phosphate (R13199, EC 5.3.1.9). Catalysed by glucose-6-phosphate isomerase: pgi (BN69_3623).
(3) D-Fructose 6-phosphate => D-Fructose 1,6-bisphosphate. ATP + D-Fructose 6-phosphate <=> ADP + D-Fructose 1,6-bisphosphate (R00756, EC 2.7.1.11). Catalysed by ATP-dependent phosphofructokinase / diphosphate-dependent phosphofructokinase: BN69_0769.
(4) D-Fructose 1,6-bisphosphate <=> Glycerone phosphate + D-Glyceraldehyde 3-phosphate. Reaction R01068 (BN69_2555), as in step 5 of module M00165.
(5) Glycerone phosphate <=> D-Glyceraldehyde 3-phosphate. Reaction R01015 (tpiA), as in step 1 of module M00002.
(6) D-Glyceraldehyde 3-phosphate <=> 3-Phospho-D-glyceroyl phosphate. Reaction R01061 (BN69_2283), as in step 2 of module M00002.
(7) 3-Phospho-D-glyceroyl phosphate <=> 3-Phospho-D-glycerate. Reaction R01512 (pgk), as in step 3 of module M00002.
(8) 3-Phospho-D-glycerate <=> 2-Phospho-D-glycerate. Reaction R01518 (gpmA, BN69_2031), as in step 4 of module M00002.
(9) 2-Phospho-D-glycerate <=> Phosphoenolpyruvate. Reaction R00658 (eno), as in step 5 of module M00346.
(10) Phosphoenolpyruvate => Pyruvate. Reaction R00200 (BN69_3565), as in step 6 of module M00002.

Further reactions:
* Crotonoyl-CoA <=> (S)-3-Hydroxybutanoyl-CoA. (S)-3-Hydroxybutanoyl-CoA <=> Crotonoyl-CoA + H2O (R03026, EC 4.2.1.17). Catalysed by 3-hydroxyacyl-CoA dehydrogenase / enoyl-CoA hydratase / 3-hydroxybutyryl-CoA epimerase: BN69_3356.
* (S)-3-Hydroxybutanoyl-CoA <=> Acetoacetyl-CoA. (S)-3-Hydroxybutanoyl-CoA + NAD+ <=> Acetoacetyl-CoA + NADH + H+ (R01975, EC 1.1.1.35). Catalysed by 3-hydroxyacyl-CoA dehydrogenase / enoyl-CoA hydratase / 3-hydroxybutyryl-CoA epimerase: BN69_3356.
* Pyruvate => Phosphoenolpyruvate. ATP + Pyruvate + H2O <=> AMP + Phosphoenolpyruvate + Orthophosphate (R00199, EC 2.7.9.2). Catalysed by pyruvate, water dikinase: BN69_0981.
* Glyoxylate + L-Glutamate => 2-Oxoglutarate + Glycine. Glycine + 2-Oxoglutarate <=> Glyoxylate + L-Glutamate (R00372, EC 2.6.1.44). Catalysed by alanine-glyoxylate transaminase / serine-glyoxylate transaminase / serine-pyruvate transaminase: BN69_1178.
* Glyoxylate => Glycine. L-Alanine + Glyoxylate <=> Pyruvate + Glycine (R00369, EC 2.6.1.44). Catalysed by alanine-glyoxylate transaminase / serine-glyoxylate transaminase / serine-pyruvate transaminase: BN69_1178.
* CO2 <=> Formylmethanofuran. Formylmethanofuran + 2 Oxidized ferredoxin + H2O <=> Methanofuran + 2 Reduced ferredoxin + CO2 + 2 H+ (R03015, EC 1.2.7.12). Catalysed by formylmethanofuran dehydrogenase subunit A: BN69_0585; formylmethanofuran dehydrogenase subunit B: BN69_0586; formylmethanofuran dehydrogenase subunit C: BN69_0583.
* Formylmethanofuran => 5-Formyl-5,6,7,8-tetrahydromethanopterin. Formylmethanofuran + 5,6,7,8-Tetrahydromethanopterin <=> Methanofuran + 5-Formyl-5,6,7,8-tetrahydromethanopterin (R03390, EC 2.3.1.101). Catalysed by formylmethanofuran--tetrahydromethanopterin N-formyltransferase: BN69_0584.
* 5-Formyl-5,6,7,8-tetrahydromethanopterin <=> 5,10-Methenyltetrahydromethanopterin. 5,10-Methenyltetrahydromethanopterin + H2O <=> 5-Formyl-5,6,7,8-tetrahydromethanopterin + H+ (R03464, EC 3.5.4.27). Catalysed by methenyltetrahydromethanopterin cyclohydrolase: BN69_1353.
* Acetate => Acetyl-CoA. ATP + Acetate + CoA <=> AMP + Diphosphate + Acetyl-CoA (R00235, EC 6.2.1.1). Catalysed by acetyl-CoA synthetase: acsA (BN69_2196).
* Formate + Tetrahydrofolate => 10-Formyltetrahydrofolate. Tetrahydrofolate + Formate + ATP <=> ADP + Orthophosphate + 10-Formyltetrahydrofolate (R00943, EC 6.3.4.3). Catalysed by formate--tetrahydrofolate ligase: fhs (BN69_1179).
* 10-Formyltetrahydrofolate => 5,10-Methenyltetrahydrofolate. 5,10-Methenyltetrahydrofolate + H2O <=> 10-Formyltetrahydrofolate + H+ (R01655, EC 3.5.4.9). Catalysed by methenyltetrahydrofolate cyclohydrolase: BN69_1175.
* 5,10-Methylenetetrahydrofolate => 5-Methyltetrahydrofolate. 5-Methyltetrahydrofolate + NAD+ <=> 5,10-Methylenetetrahydrofolate + NADH + H+ (R07168, EC 1.5.1.54). Catalysed by methylenetetrahydrofolate reductase (NADH): BN69_2261.
* 3-Oxopropanoate => Acetyl-CoA. 3-Oxopropanoate + CoA + NAD+ <=> Acetyl-CoA + CO2 + NADH + H+ (R00705, EC 1.2.1.18, 1.2.1.27). Catalysed by malonate-semialdehyde dehydrogenase (acetylating) / methylmalonate-semialdehyde dehydrogenase: BN69_0990.
* 3-Oxopropanoate => Acetyl-CoA. 3-Oxopropanoate + CoA + NADP+ <=> Acetyl-CoA + CO2 + NADPH + H+ (R00706, EC 1.2.1.18). Catalysed by malonate-semialdehyde dehydrogenase (acetylating) / methylmalonate-semialdehyde dehydrogenase: BN69_0990.
* Oxaloacetate => Phosphoenolpyruvate. ATP + Oxaloacetate <=> ADP + Phosphoenolpyruvate + CO2 (R00341, EC 4.1.1.49). Catalysed by phosphoenolpyruvate carboxykinase (ATP): BN69_1008.
* D-Ribose 5-phosphate <=> 5-Phospho-alpha-D-ribose 1-diphosphate. ATP + D-Ribose 5-phosphate <=> AMP + 5-Phospho-alpha-D-ribose 1-diphosphate (R01049, EC 2.7.6.1). Catalysed by ribose-phosphate pyrophosphokinase: prs (BN69_0554), BN69_2887.
* 2-Oxoglutarate <=> L-Glutamate. L-Glutamate + NADP+ + H2O <=> 2-Oxoglutarate + Ammonia + NADPH + H+ (R00248, EC 1.4.1.3). Catalysed by glutamate dehydrogenase (NAD(P)+): BN69_0999.
* (Z)-But-2-ene-1,2,3-tricarboxylate <=> (2S,3R)-3-Hydroxybutane-1,2,3-tricarboxylate. (2S,3R)-3-Hydroxybutane-1,2,3-tricarboxylate <=> (Z)-But-2-ene-1,2,3-tricarboxylate + H2O (R04425, EC 4.2.1.99). Catalysed by aconitate hydratase A / 2-methylisocitrate dehydratase: acnA.
* Pyruvate => Acetyl-CoA. Pyruvate + CoA + NAD+ <=> Acetyl-CoA + CO2 + NADH + H+ (R00209, EC 1.2.1.104). Catalysed by pyruvate dehydrogenase E1 component subunit alpha: BN69_0324; pyruvate dehydrogenase E1 component subunit beta: BN69_0323; dihydrolipoyl dehydrogenase: BN69_0961, BN69_2982; pyruvate dehydrogenase E2 component (dihydrolipoyllysine-residue acetyltransferase): BN69_0322.
* (S)-3-Hydroxybutanoyl-CoA <=> Acetoacetyl-CoA. (S)-3-Hydroxybutanoyl-CoA + NADP+ <=> Acetoacetyl-CoA + NADPH + H+ (R01976, EC 1.1.1.157). Catalysed by 3-hydroxybutyryl-CoA dehydrogenase: BN69_2096.
* 2-Oxoglutarate => Succinyl-CoA. 2-Oxoglutarate + CoA + NAD+ <=> Succinyl-CoA + CO2 + NADH + H+ (R08549, EC 1.2.1.105). Catalysed by 2-oxoglutarate dehydrogenase E1 component: sucA; dihydrolipoyl dehydrogenase: BN69_0961, BN69_2982; 2-oxoglutarate dehydrogenase E2 component (dihydrolipoamide succinyltransferase): BN69_1992.
* alpha-D-Glucose 6-phosphate <=> beta-D-Fructose 6-phosphate (R02740, EC 5.3.1.9). Catalysed by glucose-6-phosphate isomerase: pgi.
* Formylmethanofuran => Formate. Formylmethanofuran + H2O <=> Formate + Methanofuran (R08060, EC 1.2.7.12). Catalysed by formylmethanofuran dehydrogenase subunit A: BN69_0585; formylmethanofuran dehydrogenase subunit B: BN69_0586; formylmethanofuran dehydrogenase subunit C: BN69_0583.
* Formate => CO2. Formate + NAD+ <=> H+ + CO2 + NADH (R00519, EC 1.17.1.9). Catalysed by formate dehydrogenase major subunit: BN69_1450; formate dehydrogenase iron-sulfur subunit: BN69_1451; formate dehydrogenase subunit delta: BN69_1448; formate dehydrogenase subunit gamma: BN69_1452.
* 5,10-Methylenetetrahydromethanopterin => 5,10-Methenyltetrahydromethanopterin. 5,10-Methylenetetrahydromethanopterin + NADP+ <=> 5,10-Methenyltetrahydromethanopterin + NADPH (R08059, EC 1.5.1.-). Catalysed by methylene-tetrahydromethanopterin dehydrogenase: BN69_1052.
* Formaldehyde => 5,10-Methylenetetrahydromethanopterin. 5,6,7,8-Tetrahydromethanopterin + Formaldehyde <=> 5,10-Methylenetetrahydromethanopterin + H2O (R08058, EC 4.2.1.147). Catalysed by 5,6,7,8-tetrahydromethanopterin hydro-lyase: BN69_0705, fae (BN69_1051), fae (BN69_1356), BN69_1357.

Modules complete in this genome:
* Serine biosynthesis, glycerate-3P => serine (M00020)
* Cysteine biosynthesis, serine => cysteine (M00021)
* Formaldehyde assimilation, serine pathway (M00346)
* Citrate cycle, first carbon oxidation, oxaloacetate => 2-oxoglutarate (M00010)
* Citrate cycle, second carbon oxidation, 2-oxoglutarate => oxaloacetate (M00011)
* Glycolysis, core module involving three-carbon compounds (M00002)
* PRPP biosynthesis, ribose-5P => PRPP (M00005)
* Pentose phosphate pathway, non-oxidative phase, fructose-6P => ribose-5P (M00007)
* Citrate cycle (TCA cycle, Krebs cycle) (M00009)
* Propanoyl-CoA metabolism, propanoyl-CoA => succinyl-CoA (M00741)
* Glycine cleavage system (M00621)
* Phosphate acetyltransferase-acetate kinase pathway, acetyl-CoA => acetate (M00579)
* Methane oxidation, methanotroph, methane => formaldehyde (M00174)
* CAM (Crassulacean acid metabolism), dark (M00168)
* Pyruvate oxidation, pyruvate => acetyl-CoA (M00307)
* CAM (Crassulacean acid metabolism), light (M00169)
